SRR9206142.asm1 (Gibbons-Lab/2021_microbiome_course_data): Xenobiotic tolerance
Organism: an organism or community that the file does not name
11 reactions and 5 genes.
The model file names no subsystems; reactions are grouped by the subsystem or pathway that their identifiers have in BiGG, VMH, KEGG or MetaCyc, so a group may be only a fragment of its pathway.

reaction | equation | compartment | EC | gene rule | PMID
TNT nitroreductase 4 Hydroxylamino 2 6 dinitrotoluene | H+ + 2 NADPH + 2 4 6 Trinitrotoluene => 4 Hydroxylamino 2 6 dinitrotoluene + H2O + 2 NADP+ | cytosol | - | k141_1559_67 or k141_1726_2 | -
2 4 6 dinitrotoluene meisenheimer dihydrideTNT derived hydroxylamines condensation | 4 Hydroxylamino 2 6 dinitrotoluene + 2 4 6 trinitrotoluene Meisenheimer dihydride complex => N N bis 3 5 dinitrotolyl amine + H2O + Nitrite | cytosol | - | none (spontaneous) | -
N N bis 3 5 dinitrotolyl  amine extrusion pump | N N bis 3 5 dinitrotolyl amine [cytosol] + H+ [periplasm] => N N bis 3 5 dinitrotolyl amine [extracellular space] + H+ [cytosol] | several | - | k141_1839_22 and k141_274_22 and k141_3037_32 | -
TNT nitroreductase 4 Hydroxylamino 2 6 dinitrotoluene | H+ + 2 NADH + 2 4 6 Trinitrotoluene => 4 Hydroxylamino 2 6 dinitrotoluene + H2O + 2 NAD+ | cytosol | - | k141_1726_2 | -
TNT nitroreductase 2 Hydroxylamino 4 6 dinitrotoluene | H+ + 2 NADPH + 2 4 6 Trinitrotoluene => 2 Hydroxylamino 4 6 dinitrotoluene + H2O + 2 NADP+ | cytosol | - | k141_1726_2 | -
2 4 6 dinitrotoluene meisenheimer dihydrideTNT derived hydroxylamines condensation | 2 Hydroxylamino 4 6 dinitrotoluene + 2 4 6 trinitrotoluene Meisenheimer dihydride complex => N 2 methyl 3 5 dinitrophenyl 4 methyl 3 5 dinitroaniline + H2O + Nitrite | cytosol | - | none (spontaneous) | -
N  2 methyl 3 5 dinitrophenyl  4 methyl 3 5 dinitroaniline extrusion pump | N 2 methyl 3 5 dinitrophenyl 4 methyl 3 5 dinitroaniline [cytosol] + H+ [periplasm] => N 2 methyl 3 5 dinitrophenyl 4 methyl 3 5 dinitroaniline [extracellular space] + H+ [cytosol] | several | - | k141_1839_22 and k141_274_22 and k141_3037_32 | -
TNT nitroreductase 2 Hydroxylamino 4 6 dinitrotoluene | H+ + 2 NADH + 2 4 6 Trinitrotoluene => 2 Hydroxylamino 4 6 dinitrotoluene + H2O + 2 NAD+ | cytosol | - | k141_1726_2 | -
TNT nitroreductase Meisenheimer monohydride complex forming | H+ + NADPH + 2 2 4 6 Trinitrotoluene => NADP+ + 2 2 4 6 Trinitrotoluene Meisenheimer monohydride complex | cytosol | - | - | -
TNT nitroreductase Meisenheimer dihydride complex forming | H+ + NADPH + 2 2 4 6 Trinitrotoluene Meisenheimer monohydride complex => NADP+ + 2 2 4 6 trinitrotoluene Meisenheimer dihydride complex | cytosol | - | - | -
2 4 6 trinitrotoluene extrusion pump | H+ [periplasm] + 2 4 6 Trinitrotoluene [cytosol] => H+ [cytosol] + 2 4 6 Trinitrotoluene [extracellular space] | several | - | k141_1839_22 and k141_274_22 and k141_3037_32 | -

Genes: k141_1839_22, k141_274_22, k141_3037_32, k141_1559_67, k141_1726_2